2047.689 (emmamglass/PATHGENN): Phenylalanine metabolism
Organism: Rothia dentocariosa
10 reactions and 16 genes.
The model file names no subsystems; reactions are grouped by the subsystem or pathway that their identifiers have in BiGG, VMH, KEGG or MetaCyc, so a group may be only a fragment of its pathway.
The model names genes by KEGG entries, such as fbt:D770_25305. These are probably homologs, not this organism's own genes.

1. 2-phenylacetamide amidohydrolase (rxn32389_c), EC 3.5.1.4
   2-Phenylacetamide + H2O + H+ <-> PACT + NH3  (cytosol)
   Genes: fbt:D770_25305 or lagg:B0E33_10030

2. Phenylacetate-Coa Ligase (rxn30045_c), EC 6.2.1.30
   ATP + CoA + PACT -> PPi + AMP + 2 H+ + Phenylacetyl-CoA  (cytosol)
   Genes: dba:Dbac_1405 or dwd:DSCW_47150 or dalk:DSCA_28400

3. Phenylacetyl-Coa:Oxygen Oxidoreductase (1,2-Epoxidizing) (rxn16679_c), EC 1.14.13.149
   Phenylacetyl-CoA + NADPH + O2 + H+ -> 2-(1,2-Epoxy-1,2-dihydrophenyl)acetyl-CoA + H2O + NADP  (cytosol)
   Genes: tvu:AB849_008040

4. Phenylalanine Transaminase (rxn38254_c), EC 2.6.1.1, 2.6.1.5, 2.6.1.57
   L-Glutamate + Phenylpyruvate <-> 2-Oxoglutarate + L-Phenylalanine  (cytosol)
   Genes: rdn:HMPREF0733_10626 or rdn:HMPREF0733_10350

5. 3-oxo-5,6-dehydrosuberyl-CoA thiolase (rxn38535_c), EC 2.3.1.16
   (5Z)-7-carboxy-3-oxohept-5-enoyl-CoA + CoA <-> 5-Carboxy-2-pentenoyl-CoA + Acetyl-CoA  (cytosol)
   Genes: aalg:AREALGSMS7_02917 or rdn:HMPREF0733_10601 or nfa:NFA_41970

6. 2,3-Dehydroadipyl-Coa Hydratase (rxn37816_c), EC 4.2.1.17
   (3S)-3-Hydroxyadipyl-CoA <-> H2O + 5-Carboxy-2-pentenoyl-CoA  (cytosol)
   Genes: dex:HWD60_13890

7. 2-(1,2-Epoxy-1,2-Dihydrophenyl)Acetyl-Coa Isomerase (rxn16678_c), EC 5.3.3.18
   2-Oxepin-2(3H)-ylideneacetyl-CoA -> 2-(1,2-Epoxy-1,2-dihydrophenyl)acetyl-CoA  (cytosol)
   Genes: aalg:AREALGSMS7_02917 or rdn:HMPREF0733_10601 or nfa:NFA_41970

8. Caffeoyl-CoA O-methyltransferase (rxn33688_c), EC 2.1.1.104
   Caffeoyl-CoA + S-Adenosyl-L-methionine <-> Feruloyl-CoA + S-Adenosyl-homocysteine + H+  (cytosol)
   Genes: nin:NADRNF5_1326 or afw:Anae109_0058 or kit:CFP65_2063

9. 2-hydroxy-6-ketononotrienedioate hydrolase (rxn04604_c), EC 3.7.1.-, 3.7.1.14
   2-Hydroxy-6-ketononatrienedioate + H2O -> H+ + Fumarate + Oxopent-4-enoate  (cytosol)
   Genes: sino:SS05631_a43890

10. 2-Hydroxy-6-Oxonona-2,4-Diene-1,9-Dioate Succinylhydrolase (rxn01895_c), EC 3.7.1.-, 3.7.1.14
   2-Hydroxy-6-oxonona-2,4-diene-1,9-dioate + H2O -> Succinate + H+ + Oxopent-4-enoate  (cytosol)
   Genes: sino:SS05631_a43890

Genes: fbt:D770_25305, lagg:B0E33_10030, rdn:HMPREF0733_10626, rdn:HMPREF0733_10350, tvu:AB849_008040, aalg:AREALGSMS7_02917, rdn:HMPREF0733_10601, nfa:NFA_41970, nin:NADRNF5_1326, afw:Anae109_0058, kit:CFP65_2063, dba:Dbac_1405, dwd:DSCW_47150, dalk:DSCA_28400, dex:HWD60_13890, sino:SS05631_a43890